Automatic model generated with PRIAM (SantosRAC/UNICAMP_RACSMaster): Lysine biosynthesis
Organism: an organism or community that the file does not name
8 reactions and 4 genes.
The model file names no subsystems; reactions are grouped by the subsystem or pathway that their identifiers have in BiGG, VMH, KEGG or MetaCyc, so a group may be only a fragment of its pathway.

reaction | equation | compartment | EC | gene rule | PMID
R02315: N6-(L-1,3-Dicarboxypropyl)-L-lysine:NADP+ oxidoreductase | N6-(L-1,3-Dicarboxypropyl)-L-lysine + NADP+ + H2O <-> L-Glutamate + L-2-Aminoadipate 6-semialdehyde + NADPH + H+ | UNK_COMP | - | - | -
R03098: L-2-Aminoadipate-6-semialdehyde:NAD(P)+ 6-oxidoreductase | ATP + L-2-Aminoadipate -> Diphosphate + L-2-Aminoadipate adenylate | UNK_COMP | - | evm_model_KI545862_1_259 | -
R04863: L-2-Aminoadipate-6-semialdehyde:NAD(P)+ 6-oxidoreductase | L-2-Aminoadipate adenylate + Holo-Lys2 -> AMP + alpha-Aminoadipoyl-S-acyl enzyme | UNK_COMP | - | evm_model_KI545862_1_259 | -
R04390: L-2-Aminoadipate-6-semialdehyde:NAD(P)+ 6-oxidoreductase | H+ + NADPH + alpha-Aminoadipoyl-S-acyl enzyme -> NADP+ + L-2-Aminoadipate 6-semialdehyde + Holo-Lys2 | UNK_COMP | - | evm_model_KI545862_1_259 | -
R00715: N6-(L-1,3-Dicarboxypropyl)-L-lysine:NAD+ oxidoreductase | N6-(L-1,3-Dicarboxypropyl)-L-lysine + NAD+ + H2O <-> H+ + NADH + 2-Oxoglutarate + L-Lysine | UNK_COMP | - | evm_model_KI545855_1_50 | -
R00271: 2-Hydroxybutane-1,2,4-tricarboxylate 2-oxoglutarate-lyase | 2-Oxoglutarate + H2O + Acetyl-CoA <-> CoA + (R)-2-Hydroxybutane-1,2,4-tricarboxylate | UNK_COMP | - | evm_model_KI545855_1_200 | -
R03444: 2-Hydroxybutane-1,2,4-tricarboxylate hydro-lyase | (R)-2-Hydroxybutane-1,2,4-tricarboxylate <-> (Z)-But-1-ene-1,2,4-tricarboxylate + H2O | UNK_COMP | - | evm_model_KI545857_1_93 | -
R04371: Homoisocitrate hydro-lyase | Homoisocitrate <-> (Z)-But-1-ene-1,2,4-tricarboxylate + H2O | UNK_COMP | - | evm_model_KI545857_1_93 | -

Genes: evm_model_KI545862_1_259, evm_model_KI545855_1_200, evm_model_KI545855_1_50, evm_model_KI545857_1_93